AGORA 1.03 Microbacterium paraoxydans 77MFTsu3.2: Citric acid cycle
Organism: Microbacterium paraoxydans 77MFTsu3.2
22 reactions and 21 genes.

1. Aconitase, EC 4.2.1.3
   Citrate <=> Isocitrate  (cytosol)
   Genes: 1151126.3.peg.1221

2. aconitase (half-reaction B, Isocitrate hydro-lyase), EC 4.2.1.3
   cis-Aconitate + H2O <=> Isocitrate  (cytosol)
   Genes: g.29982.CDS.1735 and g.29982.CDS.1735

3. Isocitrate Dehydrogenase (NADP)
   Isocitrate + NADP+ => 2-Oxoglutarate + CO2 + NADPH  (cytosol)
   Genes: 1151126.3.peg.3432

4. 2-oxoglutarate dehydrogenase
   2-Oxoglutarate + H+ + Thiamine diphosphate => 3-Carboxy-1-hydroxypropyl-ThPP + CO2  (cytosol)
   Genes: g.29982.CDS.3356

5. 3-Carboxy-1-hydroxypropyl-ThPP:lipoamide
   3-Carboxy-1-hydroxypropyl-ThPP + lipoamide <=> S-Succinyldihydrolipoamide + Thiamine diphosphate  (cytosol)
   Genes: g.29982.CDS.3356

6. Isocitrate lyase, EC 4.1.3.1
   Isocitrate => glyoxylate + Succinate  (cytosol)
   Genes: 1151126.3.peg.1485 or 1151126.3.peg.1486

7. succinate dehydrogenase, EC 1.3.5.1
   FAD + Succinate <=> FADH2 + Fumarate  (cytosol)
   Genes: g.29982.CDS.3231 or g.29982.CDS.3163 or (unknown gene and g.29982.CDS.3306 and g.29982.CDS.3218)

8. fumarate reductase
   Fumarate + Menaquinol 8 => Menaquinone 8 + Succinate  (cytosol)
   Genes: 1151126.3.peg.3358 and 1151126.3.peg.3359 and 1151126.3.peg.3360 and 1151126.3.peg.3361

9. Malate dehydrogenase (menaquinone 8 as acceptor)
   (S)-malate(2-) + Menaquinone 8 => Menaquinol 8 + Oxaloacetate  (cytosol)
   Genes: 1151126.3.peg.1582

10. ITP oxaloacetate carboxy lyase adding ITP phosphoenolpyruvate forming, irreversible
   ITP(3-) + Oxaloacetate => CO2 + IDP(3-) + Phosphoenolpyruvate  (cytosol)
   Genes: g.29982.CDS.367

11. Oxaloacetate synthase, reversible
   Citrate + CoA + H+ <=> Acetyl-CoA + H2O + Oxaloacetate  (cytosol)
   Genes: 1151126.3.peg.2846

12. succinate dehydrogenase (irreversible) (menaquinone8)
   Menaquinone 8 + Succinate => Fumarate + Menaquinol 8  (cytosol)
   Genes: 1151126.3.peg.3358 and 1151126.3.peg.3359 and 1151126.3.peg.3360 and 1151126.3.peg.3361

13. fumarate reductase, EC 1.3.99.1
   2-Demethylmenaquinol 8 + Fumarate => 2-Demethylmenaquinone 8 + Succinate  (cytosol)
   Genes: 1151126.3.peg.3358 and 1151126.3.peg.3359 and 1151126.3.peg.3360 and 1151126.3.peg.3361

14. succinate dehydrogenase (irreversible)
   Ubiquinone-8 + Succinate => Fumarate + Ubiquinol-8  (cytosol)
   Genes: 1151126.3.peg.3358 and 1151126.3.peg.3359 and 1151126.3.peg.3360 and 1151126.3.peg.3361

15. fumarate reductase
   Fumarate + Ubiquinol-8 => Ubiquinone-8 + Succinate  (cytosol)

16. succinyl-CoA synthetase (ADP-forming), EC 6.2.1.5
   ATP + CoA + Succinate <=> ADP + phosphate + Succinyl-CoA  (cytosol)
   Genes: 1151126.3.peg.3468 or 1151126.3.peg.3469

17. succinyl-CoA:enzyme N6-(dihydrolipoyl)lysine S-succinyltransferase, irreversible
   dihydrolipoamide + Succinyl-CoA => S-Succinyldihydrolipoamide + CoA  (cytosol)
   Genes: g.29982.CDS.3356

18. Fumarase, EC 4.2.1.2
   Fumarate + H2O <=> (S)-malate(2-)  (cytosol)
   Genes: 1151126.3.peg.2899

19. (S)-Malate:FAD oxidoreductase, irreversible
   FAD + (S)-malate(2-) => FADH2 + Oxaloacetate  (cytosol)
   Genes: g.29982.CDS.1070

20. Malate dehydrogenase (ubiquinone 8 as acceptor)
   (S)-malate(2-) + Ubiquinone-8 => Oxaloacetate + Ubiquinol-8  (cytosol)
   Genes: 1151126.3.peg.1582

21. aconitase (half-reaction A, Citrate hydro-lyase), EC 4.2.1.3
   Citrate <=> cis-Aconitate + H2O  (cytosol)
   Genes: g.29982.CDS.1735 and g.29982.CDS.1735

22. succinate dehyrdogenase
   FADH2 + Ubiquinone-8 <=> FAD + Ubiquinol-8  (cytosol)
   Genes: (g.29982.CDS.3306 and g.29982.CDS.3218) or g.29982.CDS.3231 or g.29982.CDS.3163